Exchange and demand reactions in Idiomarina loihiensis L2TR
Subsystem of Idiomarina loihiensis L2TR SEED model (ModelSEED/ProjectNotebooks), a genome-scale metabolic model of Idiomarina loihiensis L2TR. It holds 65 reactions.

Boundary reactions, extracellular, both ways: Urea; Uridine; Deoxyinosine; Thiamin; Na+; met-L-ala-L; Thymidine; Deoxycytidine; Choline; Ca2+; H2O; ala-L-glu-L; D-Glucose; Deoxyuridine; gly-asp-L; Gly-Cys; gly-pro-L; Sulfate; Cytidine; L-Glutamate; Gly-Phe; L-Valine; Phosphate; Gly-Tyr; Nitrite; NH3; L-Lysine; Fe2+; Mn2+; Gly-Met; Mg; ala-L-Thr-L; ocdca; H+; Zn2+; Gly-Leu; Co2+; Gly-Gln; Deoxyadenosine; Ala-Leu; O2; Cu2+; Glycine; Cd2+; Hg2+; CO2; L-alanylglycine; K+; Ala-His; Spermidine; Cyanate; ala-L-asp-L; GLCN; Cl-; Adenosine; gly-glu-L; Deoxyguanosine; gly-asn-L; fe3; Nitrate; Inosine; Cys-Gly; Pb; Ala-Gln.
Boundary reactions, cytosol, both ways: Biomass.